69713.4 (emmamglass/ProbioticsAndWomensHealth): genome-scale metabolic model of Treponema socranskii subsp. buccale
File 69713.4.sbml in the GitHub repository emmamglass/ProbioticsAndWomensHealth.

The model has 879 reactions, 995 metabolites and 593 genes. Metabolites by compartment: cytosol 944, extracellular 51.
The model file names no subsystems; reactions are grouped by the subsystem or pathway that their identifiers have in BiGG, VMH, KEGG or MetaCyc, so a group may be only a fragment of its pathway.

Subsystems (reactions, genes):
- Reactions with no subsystem: 88, 72
- Purine metabolism: 68, 78
- Exchange and demand reactions: 52, 0
- Transport: 44, 0
- Pyrimidine metabolism: 43, 45
- Fatty acid biosynthesis: 33, 16
- Glycolysis / Gluconeogenesis: 20, 31
- Cysteine and methionine metabolism: 19, 24
- Pentose phosphate pathway: 18, 26
- Arginine and proline metabolism: 18, 17
- Amino sugar and nucleotide sugar metabolism: 17, 17
- Glycine, serine and threonine metabolism: 16, 19
- Valine, leucine and isoleucine biosynthesis: 16, 10
- Fructose and mannose metabolism: 16, 28
- Alanine, aspartate and glutamate metabolism: 16, 18
- Glycerophospholipid metabolism: 16, 12
- Pentose and glucuronate interconversions: 16, 15
- Ubiquinone and other terpenoid-quinone biosynthesis: 15, 14
- Nicotinate and nicotinamide metabolism: 13, 16
- Phenylalanine, tyrosine and tryptophan biosynthesis: 12, 13
- Pantothenate and CoA biosynthesis: 12, 12
- Lysine biosynthesis: 12, 12
- Terpenoid backbone biosynthesis: 11, 8
- Biosynthesis of unsaturated fatty acids: 11, 4
- One carbon pool by folate: 10, 6
- Porphyrin and chlorophyll metabolism: 10, 13
- Galactose metabolism: 8, 7
- Phenylalanine metabolism: 8, 12
- Starch and sucrose metabolism: 8, 12
- Peptidoglycan biosynthesis: 8, 8
- Lipopolysaccharide biosynthesis: 8, 7
- Valine, leucine and isoleucine degradation: 8, 5
- Fatty acid elongation: 8, 2
- Drug metabolism - other enzymes: 7, 8
- Histidine metabolism: 7, 8
- Glyoxylate and dicarboxylate metabolism: 7, 10
- Methane metabolism: 7, 11
- Vitamin B6 metabolism: 7, 7
- Fatty Acid Degradation: 6, 5
- Pyruvate metabolism: 6, 11
- Citrate cycle (TCA cycle): 6, 12
- Glucosinolate biosynthesis: 6, 1
- Selenocompound metabolism: 5, 12
- Streptomycin biosynthesis: 5, 8
- Folate biosynthesis: 5, 5
- Glutathione metabolism: 5, 4
- Monoterpenoid biosynthesis: 4, 1
- Glycerolipid metabolism: 4, 5
- Aminobenzoate degradation: 4, 6
- D-Glutamine and D-glutamate metabolism: 4, 3
- Propanoate metabolism: 3, 4
- Drug metabolism - cytochrome P450: 3, 2
- Tyrosine metabolism: 3, 4
- Nitrogen metabolism: 3, 6
- Sphingolipid metabolism: 3, 3
- Ascorbate and aldarate metabolism: 3, 5
- Thiamine metabolism: 3, 3
- Cyanoamino acid metabolism: 3, 2
- Riboflavin metabolism: 3, 3
- Butanoate metabolism: 3, 2
- fatty acid beta-oxidation II (peroxisome): 3, 1
- Limonene and pinene degradation: 2, 3
- Carbon fixation in photosynthetic organisms: 2, 8
- Chloroalkane and chloroalkene degradation: 2, 6
- Naphthalene degradation: 2, 3
- Phosphonate and phosphinate metabolism: 2, 2
- Sulfur metabolism: 2, 2
- Benzoate degradation: 2, 2
- D-Alanine metabolism: 2, 3
- Aminoacyl-tRNA biosynthesis: 2, 3
- Lysine degradation: 2, 2
- Tryptophan metabolism: 2, 3
- Inositol phosphate metabolism: 2, 2
- beta-Alanine metabolism: 2, 2
- Biotin metabolism: 2, 1
- Biosynthesis of vancomycin group antibiotics: 2, 2
- Arachidonic acid metabolism: 2, 1
- pyoverdine I biosynthesis: 2, 0
- capsaicin biosynthesis: 2, 0
- citrate lyase activation: 1, 1
- Biosynthesis of ansamycins: 1, 5
- Metabolism of xenobiotics by cytochrome P450: 1, 2
- Retinol metabolism: 1, 2
- Caprolactam degradation: 1, 3
- N-Glycan biosynthesis: 1, 1
- glycerol degradation V: 1, 4
- Steroid hormone biosynthesis: 1, 1
- Geraniol degradation: 1, 1
- ribose phosphorylation: 1, 2
- Phenylpropanoid biosynthesis: 1, 2
- lactose degradation II: 1, 1
- Styrene degradation: 1, 2
- molybdenum cofactor biosynthesis: 1, 2
- Glycosphingolipid biosynthesis - ganglio series: 1, 1
- Butirosin and neomycin biosynthesis: 1, 1
- Clavulanic acid biosynthesis: 1, 1
- Polyketide sugar unit biosynthesis: 1, 1
- Polycyclic aromatic hydrocarbon degradation: 1, 1
- Taurine and hypotaurine metabolism: 1, 1
- assimilatory sulfate reduction III: 1, 0
- nitrogen fixation II (flavodoxin): 1, 0
- 9-decynoate biosynthesis: 1, 0
- assimilatory sulfate reduction II: 1, 0
- 4-aminophenol degradation: 1, 0
- rubber biosynthesis: 1, 0
- nitrogen fixation I (ferredoxin): 1, 0
- iron reduction and absorption: 1, 0
- oxalate degradation I: 1, 0
- poly(ribitol phosphate) wall teichoic acid biosynthesis I (B. subtilis): 1, 0
- nitrite-dependent anaerobic methane oxidation: 1, 0
- mevalonate pathway II (archaea): 1, 0
- Bisphenol degradation: 1, 0
- enterobacterial common antigen biosynthesis: 1, 0
- L-leucine degradation I: 1, 0
- L-lysine biosynthesis I: 1, 0
- 1,3-propanediol biosynthesis (engineered): 1, 0

Biomass reaction Biomass Reaction: 0.4 Protein biosynthesis + 0.15 RNA transcription + 0.05 DNA replication + 0.05 Lipid + 0.2 Cell Wall polymer + 0.2 Cofactor Pool + 20 H2O + 20 ATP => Biomass + 20 ADP + 20 Phosphate